fatty acid beta-oxidation II (peroxisome) in an organism or community that the file does not name
Subsystem of L_lactis_3A (DriesClose/Validation-PaRMMoSaHN), a genome-scale metabolic model of an organism or community that the file does not name. It holds 20 reactions and 3 genes.

- CoA + 3-Oxoadipyl-CoA -> Acetyl-CoA + Succinyl-CoA in the cytosol. Succinyl-CoA:acetyl-CoA C-acyltransferase (EC 2.3.1.9, 2.3.1.16), encoded by EABAIN_08110 or EABAIN_09725.
- Acetyl-CoA + Propionyl-CoA <-> CoA + 2-Methylacetoacetyl-CoA in the cytosol. acetyl-CoA:propanoyl-CoA 2-C-acetyltransferase (EC 2.3.1.9, 2.3.1.16), encoded by EABAIN_08110 or EABAIN_09725.
- Acetyl-CoA + Butyryl-CoA <-> CoA + 3-Oxohexanoyl-CoA in the cytosol. butanoyl-CoA:acetyl-CoA C-butanoyltransferase (EC 2.3.1.9, 2.3.1.16), encoded by EABAIN_08110 or EABAIN_09725.
- Acetyl-CoA + Octanoyl-CoA <-> CoA + 3-Oxodecanoyl-CoA in the cytosol. Octanoyl-CoA:acetyl-CoA C-acyltransferase (EC 2.3.1.9, 2.3.1.16), encoded by EABAIN_08110 or EABAIN_09725.
- Acetyl-CoA + Myristoyl-CoA <-> CoA + 3-Oxopalmitoyl-CoA in the cytosol. myristoyl-CoA:acetylCoA C-myristoyltransferase (EC 2.3.1.9, 2.3.1.16), encoded by EABAIN_08110 or EABAIN_09725.
- Acetyl-CoA + Decanoyl-CoA <-> CoA + 3-Oxododecanoyl-CoA in the cytosol. Decanoyl-CoA:acetyl-CoA C-acyltransferase (EC 2.3.1.9, 2.3.1.16), encoded by EABAIN_08110 or EABAIN_09725.
- Acetyl-CoA + Hexanoyl-CoA <-> CoA + 3-Oxooctanoyl-CoA in the cytosol. Hexanoyl-CoA:acetyl-CoA C-acyltransferase (EC 2.3.1.9, 2.3.1.16), encoded by EABAIN_08110 or EABAIN_09725.
- CoA + Benzoyl acetyl-CoA <-> H+ + Acetyl-CoA + Benzoyl-CoA in the cytosol. rxn03796 (EC 2.3.1.9, 2.3.1.16), encoded by EABAIN_08110 or EABAIN_09725.
- Acetyl-CoA + Acyl-CoA <-> CoA + 3-Oxoacyl-CoA in the cytosol. Acyl-CoA:acetyl-CoA C-acyltransferase (EC 2.3.1.9, 2.3.1.16), encoded by EABAIN_08110 or EABAIN_09725.
- Acetyl-CoA + Lauroyl-CoA <-> CoA + 3-Oxotetradecanoyl-CoA in the cytosol. Lauroyl-CoA:acetyl-CoA C-acyltransferase (EC 2.3.1.9, 2.3.1.16), encoded by EABAIN_08110 or EABAIN_09725.
- Acetyl-CoA + OPC6-CoA <-> CoA + 3-Oxo-OPC8-CoA in the cytosol. rxn07681 (EC 2.3.1.9, 2.3.1.16), encoded by EABAIN_08110 or EABAIN_09725.
- Acetyl-CoA + OPC4-CoA <-> CoA + 3-Oxo-OPC6-CoA in the cytosol. rxn07685 (EC 2.3.1.9, 2.3.1.16), encoded by EABAIN_08110 or EABAIN_09725.
- Acetyl-CoA + (+)-7-Isojasmonic acid CoA <-> CoA + 3-Oxo-OPC4-CoA in the cytosol. rxn07689 (EC 2.3.1.9, 2.3.1.16), encoded by EABAIN_08110 or EABAIN_09725.
- Acetyl-CoA + (4Z,7Z,10Z,13Z,16Z,19Z)-Docosahexaenoyl-CoA <-> CoA + (6Z,9Z,12Z,15Z,18Z,21Z)-3-Oxotetracosahexa-6,9,12,15,18,21-enoyl-CoA in the cytosol. rxn07727 (EC 2.3.1.9, 2.3.1.16), encoded by EABAIN_08110 or EABAIN_09725.
- Acetyl-CoA + (4Z,7Z,10Z,13Z,16Z)-Docosapentaenoyl-CoA <-> CoA + (6Z,9Z,12Z,15Z,18Z)-3-Oxotetracosapenta-6,9,12,15,18-enoyl-CoA in the cytosol. rxn07743 (EC 2.3.1.9, 2.3.1.16), encoded by EABAIN_08110 or EABAIN_09725.
- CoA + 7-Methyl-3-oxo-6-octenoyl-CoA <-> Acetyl-CoA + 5-Methylhex-4-enoyl-CoA in the cytosol. 7-methyl-3-oxo-6-octenoyl-CoA:acetyl-CoA C-acyltransferase (EC 2.3.1.9, 2.3.1.16), encoded by EABAIN_08110 or EABAIN_09725.
- CoA + 5-Methyl-3-oxo-4-hexenoyl-CoA <-> H+ + Acetyl-CoA + Dimethylacryloyl-CoA in the cytosol. 3-methylcrotonyl-CoA:acetyl-CoA C-acyltransferase (EC 2.3.1.9, 2.3.1.16), encoded by EABAIN_08110 or EABAIN_09725.
- CoA + 3alpha,7alpha-Dihydroxy-5beta-24-oxocholestanoyl-CoA -> Propionyl-CoA + Chenodeoxyglycocholoyl-CoA in the cytosol. acetyl-CoA C-acyltransferase, putative / 3-ketoacyl-CoA thiolase, putative (EC 2.3.1.9, 2.3.1.16), encoded by EABAIN_08110 or EABAIN_09725.
- CoA + 3-Oxostearoyl-CoA -> H+ + Acetyl-CoA + Palmitoyl-CoA in the cytosol. 3-ketoacyl-CoA thiolase (EC 2.3.1.9, 2.3.1.16), encoded by EABAIN_08110 or EABAIN_09725.
- NAD + (2R)-3-hydroxy-2-methylpropanoate <-> H+ + NADH + (2S)-2-methyl-3-oxopropanoate in the cytosol. 3-Hydroxy-2-methylpropanoate:NAD+ oxidoreductase (EC 1.1.1.31), encoded by EABAIN_12165.

Genes: EABAIN_08110, EABAIN_09725, EABAIN_12165